Prevotella copri CB7 DSM 18205 (maitevs/proyecto_redes): Membrane Lipid Metabolism
Organism: Segatella copri DSM 18205
4 reactions and 8 genes.
The model file names no subsystems; reactions are grouped by the subsystem or pathway that their identifiers have in BiGG, VMH, KEGG or MetaCyc, so a group may be only a fragment of its pathway.

1. Acetyl Coenzyme A Carboxylase (ACCOAC), EC 6.4.1.2
   Acetyl-CoA + ATP-energy + Bicarbonate → ADP + H+ + Malonyl-CoA + phosphate  (cytosol)
   Genes: 537011.5.peg.3592 or 537011.5.peg.92

2. Malonyl Coenzyme A-Acp Transacylase (MCOATA), EC 2.3.1.-, 2.3.1.0, 2.3.1.39
   Acyl carrier protein + Malonyl-CoA ⇌ CoA + Malonyl-[acyl-carrier protein]  (cytosol)
   Genes: 537011.5.peg.1351 or 537011.5.peg.3692

3. Beta-ketoacyl-ACP synthase (KAS14), EC 2.3.1.-, 2.3.1.179, 2.3.1.180
   Acetyl-ACP + H+ + Malonyl-[acyl-carrier protein] → Acyl carrier protein + Acetoacetyl-ACP + CO2  (cytosol)
   Genes: (537011.5.peg.4401 and 537011.5.peg.4497) or (537011.5.peg.4401 and 537011.5.peg.717) or (537011.5.peg.4497 and 537011.5.peg.745) or (537011.5.peg.717 and 537011.5.peg.745)

4. Acetyl Coenzyme A Acp Transacylase (ACOATA), EC 2.3.1.-, 2.3.1.179, 2.3.1.180
   Acetyl-CoA + Acyl carrier protein ⇌ Acetyl-ACP + CoA  (cytosol)
   Genes: (537011.5.peg.4401 and 537011.5.peg.4497) or (537011.5.peg.4401 and 537011.5.peg.717) or (537011.5.peg.4497 and 537011.5.peg.745) or (537011.5.peg.717 and 537011.5.peg.745)